AGORA2 Escherichia coli p0305293 7: Transport, periplasmatic (part 4 of 6)
Organism: Escherichia coli p0305293 7
1133 reactions.

reaction | equation | compartment | EC | gene rule | PMID
Major Facilitator (Mfs) Tcdb:2.A.18.6.3, periplasmatic | L-glutamate [periplasm] + Sodium [periplasm] → L-glutamate [cytosol] + Sodium [cytosol] | several | - | - | -
Glycyl-L-asparagine diffusion extracellular to periplasm | Glycyl-L-asparagine [extracellular space] ⇌ Glycyl-L-asparagine [periplasm] | several | - | - | -
Glycyl-L-asparagine transport via ABC system, periplasmatic | ATP [cytosol] + Glycyl-L-asparagine [periplasm] + H2O [cytosol] → ADP [cytosol] + Glycyl-L-asparagine [cytosol] + H+ [cytosol] + phosphate [cytosol] | several | - | - | -
Glycyl-L-aspartate diffusion extracellular to periplasm | Glycyl-L-aspartate [extracellular space] ⇌ Glycyl-L-aspartate [periplasm] | several | - | - | -
Glycyl-L-aspartate transport via ABC system, periplasmatic | ATP [cytosol] + Glycyl-L-aspartate [periplasm] + H2O [cytosol] → ADP [cytosol] + Glycyl-L-aspartate [cytosol] + H+ [cytosol] + phosphate [cytosol] | several | - | - | -
glycine betaine diffusion extracellular to periplasm | glycine betaine [extracellular space] ⇌ glycine betaine [periplasm] | several | - | - | -
Glycine betaine transport via ABC system, periplasmatic | ATP [cytosol] + glycine betaine [periplasm] + H2O [cytosol] → ADP [cytosol] + glycine betaine [cytosol] + H+ [cytosol] + phosphate [cytosol] | several | - | - | -
Glycine betaine transport via proton symport, reversible, periplasmatic | glycine betaine [periplasm] + H+ [periplasm] ⇌ glycine betaine [cytosol] + H+ [cytosol] | several | - | - | -
Glycerol 3-phosphate diffusion extracellular to periplasm | Glycerol 3-phosphate [extracellular space] ⇌ Glycerol 3-phosphate [periplasm] | several | - | - | -
sn-Glycerol 3-phosphate transport via ABC system, periplasmatic | ATP [cytosol] + Glycerol 3-phosphate [periplasm] + H2O [cytosol] → ADP [cytosol] + Glycerol 3-phosphate [cytosol] + H+ [cytosol] + phosphate [cytosol] | several | 3.6.3.20 | - | -
glycerol-3-phosphate transport in via proton symport irreversible, periplasmatic | Glycerol 3-phosphate [periplasm] + H+ [periplasm] → Glycerol 3-phosphate [cytosol] + H+ [cytosol] | several | - | - | -
glycolate diffusion extracellular to periplasm | glycolate [extracellular space] ⇌ glycolate [periplasm] | several | - | - | -
glycolate transport via proton symport, reversible, periplasmatic | glycolate [periplasm] + H+ [periplasm] ⇌ glycolate [cytosol] + H+ [cytosol] | several | - | - | -
Gly-Cys diffusion extracellular to periplasm | Gly-Cys [extracellular space] ⇌ Gly-Cys [periplasm] | several | - | - | -
Gly-Cys ABC transporter, periplasmatic | ATP [cytosol] + Gly-Cys [periplasm] + H2O [cytosol] → ADP [cytosol] + Gly-Cys [cytosol] + H+ [cytosol] + phosphate [cytosol] | several | - | - | -
Glycerol diffusion extracellular to periplasm | Glycerol [extracellular space] ⇌ Glycerol [periplasm] | several | - | - | -
Glycerol Transport via Channel, periplasmatic | Glycerol [cytosol] ⇌ Glycerol [periplasm] | several | - | - | -
Glycyl-L-glutamine diffusion extracellular to periplasm | Glycyl-L-glutamine [extracellular space] ⇌ Glycyl-L-glutamine [periplasm] | several | - | - | -
Glycyl-L-glutamine transport via ABC system, periplasmatic | ATP [cytosol] + Glycyl-L-glutamine [periplasm] + H2O [cytosol] → ADP [cytosol] + Glycyl-L-glutamine [cytosol] + H+ [cytosol] + phosphate [cytosol] | several | - | - | -
Glycyl-L-glutamate diffusion extracellular to periplasm | Glycyl-L-glutamate [extracellular space] ⇌ Glycyl-L-glutamate [periplasm] | several | - | - | -
Glycyl-L-glutamate transport via ABC system, periplasmatic | ATP [cytosol] + Glycyl-L-glutamate [periplasm] + H2O [cytosol] → ADP [cytosol] + Glycyl-L-glutamate [cytosol] + H+ [cytosol] + phosphate [cytosol] | several | - | - | -
Glycylleucine diffusion extracellular to periplasm | Glycylleucine [extracellular space] ⇌ Glycylleucine [periplasm] | several | - | - | -
Transport of Glycylleucine by the Apical Pept1 Amino Acid Transporters, periplasmatic | Glycylleucine [periplasm] + H+ [periplasm] → Glycylleucine [cytosol] + H+ [cytosol] | several | - | - | -
Glycyl-L-methionine diffusion extracellular to periplasm | Glycyl-L-methionine [extracellular space] ⇌ Glycyl-L-methionine [periplasm] | several | - | - | -
Glycyl-L-methionine transport via ABC system, periplasmatic | ATP [cytosol] + Glycyl-L-methionine [periplasm] + H2O [cytosol] → ADP [cytosol] + Glycyl-L-methionine [cytosol] + H+ [cytosol] + phosphate [cytosol] | several | - | - | -
Glycylphenylalanine diffusion extracellular to periplasm | Glycylphenylalanine [extracellular space] ⇌ Glycylphenylalanine [periplasm] | several | - | - | -
Glycyl-L-phenylalanine transport via ABC system, periplasmatic | ATP [cytosol] + Glycylphenylalanine [periplasm] + H2O [cytosol] → ADP [cytosol] + Glycylphenylalanine [cytosol] + H+ [cytosol] + phosphate [cytosol] | several | - | - | -
Glycylproline diffusion extracellular to periplasm | Glycylproline [extracellular space] ⇌ Glycylproline [periplasm] | several | - | - | -
Glycyl-L-proline transport via ABC system, periplasmatic | ATP [cytosol] + Glycylproline [periplasm] + H2O [cytosol] → ADP [cytosol] + Glycylproline [cytosol] + H+ [cytosol] + phosphate [cytosol] | several | - | - | -
Glycyl-L-tyrosine diffusion extracellular to periplasm | Glycyl-L-tyrosine [extracellular space] ⇌ Glycyl-L-tyrosine [periplasm] | several | - | - | -
Glycyl-L-tyrosine transport via ABC system, periplasmatic | ATP [cytosol] + Glycyl-L-tyrosine [periplasm] + H2O [cytosol] → ADP [cytosol] + Glycyl-L-tyrosine [cytosol] + H+ [cytosol] + phosphate [cytosol] | several | - | - | -
Glycine diffusion extracellular to periplasm | Glycine [extracellular space] ⇌ Glycine [periplasm] | several | - | - | -
Glycine Reversible Transport via Proton Symport, periplasmatic | Glycine [periplasm] + H+ [periplasm] ⇌ Glycine [cytosol] + H+ [cytosol] | several | - | - | -
Gemfibrozil 1-O-Beta-Glucuronide diffusion extracellular to periplasm | Gemfibrozil 1-O-Beta-Glucuronide [extracellular space] ⇌ Gemfibrozil 1-O-Beta-Glucuronide [periplasm] | several | - | - | -
Glucuronate transport in via proton symport Gemfibrozil 1-O-Beta-Glucuronide, periplasmatic | Gemfibrozil 1-O-Beta-Glucuronide [periplasm] + H+ [periplasm] → Gemfibrozil 1-O-Beta-Glucuronide [cytosol] + H+ [cytosol] | several | - | - | -
M3 Glucuronide diffusion extracellular to periplasm | M3 Glucuronide [extracellular space] ⇌ M3 Glucuronide [periplasm] | several | - | - | -
Glucuronate transport in via proton symport M3 Glucuronide, periplasmatic | M3 Glucuronide [periplasm] + H+ [periplasm] → M3 Glucuronide [cytosol] + H+ [cytosol] | several | - | - | -
beta-glucuronidase reaction product export Gemfibrozil M3 (Benzoic Acid Metabolite), periplasmatic | Gemfibrozil M3 (Benzoic Acid Metabolite) [cytosol] → Gemfibrozil M3 (Benzoic Acid Metabolite) [periplasm] | several | - | - | -
Gemfibrozil M3 (Benzoic Acid Metabolite) diffusion extracellular to periplasm | Gemfibrozil M3 (Benzoic Acid Metabolite) [extracellular space] ⇌ Gemfibrozil M3 (Benzoic Acid Metabolite) [periplasm] | several | - | - | -
M2 Glucuronide diffusion extracellular to periplasm | M2 Glucuronide [extracellular space] ⇌ M2 Glucuronide [periplasm] | several | - | - | -
Glucuronate transport in via proton symport M2 Glucuronide, periplasmatic | M2 Glucuronide [periplasm] + H+ [periplasm] → M2 Glucuronide [cytosol] + H+ [cytosol] | several | - | - | -
beta-glucuronidase reaction product export Gemfibrozil M2 (Benzyl Alcohol Metabolite), periplasmatic | Gemfibrozil M2 (Benzyl Alcohol Metabolite) [cytosol] → Gemfibrozil M2 (Benzyl Alcohol Metabolite) [periplasm] | several | - | - | -
Gemfibrozil M2 (Benzyl Alcohol Metabolite) diffusion extracellular to periplasm | Gemfibrozil M2 (Benzyl Alcohol Metabolite) [extracellular space] ⇌ Gemfibrozil M2 (Benzyl Alcohol Metabolite) [periplasm] | several | - | - | -
M1 Glucuronide diffusion extracellular to periplasm | M1 Glucuronide [extracellular space] ⇌ M1 Glucuronide [periplasm] | several | - | - | -
Glucuronate transport in via proton symport M1 Glucuronide, periplasmatic | M1 Glucuronide [periplasm] + H+ [periplasm] → M1 Glucuronide [cytosol] + H+ [cytosol] | several | - | - | -
beta-glucuronidase reaction product export Gemfibrozil M1 (4-Ring Hydroxylated Metabolite), periplasmatic | Gemfibrozil M1 (4-Ring Hydroxylated Metabolite) [cytosol] → Gemfibrozil M1 (4-Ring Hydroxylated Metabolite) [periplasm] | several | - | - | -
Gemfibrozil M1 (4-Ring Hydroxylated Metabolite) diffusion extracellular to periplasm | Gemfibrozil M1 (4-Ring Hydroxylated Metabolite) [extracellular space] ⇌ Gemfibrozil M1 (4-Ring Hydroxylated Metabolite) [periplasm] | several | - | - | -
beta-glucuronidase reaction product export Gemfibrozil, periplasmatic | Gemfibrozil [cytosol] → Gemfibrozil [periplasm] | several | - | - | -
Gemfibrozil diffusion extracellular to periplasm | Gemfibrozil [extracellular space] ⇌ Gemfibrozil [periplasm] | several | - | - | -
Guanosine diffusion extracellular to periplasm | Guanosine [extracellular space] ⇌ Guanosine [periplasm] | several | - | - | -
Guanosine Transport in via Proton Symport Reversible, periplasmatic | Guanosine [periplasm] + H+ [periplasm] ⇌ Guanosine [cytosol] + H+ [cytosol] | several | - | - | -
glucuronide-thiomethyl-acetaminophen conjugate diffusion extracellular to periplasm | glucuronide-thiomethyl-acetaminophen conjugate [extracellular space] ⇌ glucuronide-thiomethyl-acetaminophen conjugate [periplasm] | several | - | - | -
Glucuronate transport in via proton symport glucuronide-thiomethyl-acetaminophen conjugate, periplasmatic | glucuronide-thiomethyl-acetaminophen conjugate [periplasm] + H+ [periplasm] → glucuronide-thiomethyl-acetaminophen conjugate [cytosol] + H+ [cytosol] | several | - | - | -
Water diffusion extracellular to periplasm | H2O [extracellular space] ⇌ H2O [periplasm] | several | - | - | -
H2O Transport via Diffusion, periplasmatic | H2O [periplasm] ⇌ H2O [cytosol] | several | - | - | -
hydrogen transport, periplasmatic | Hydrogen [cytosol] ⇌ Hydrogen [periplasm] | several | - | - | -
Hydrogen diffusion extracellular to periplasm | Hydrogen [extracellular space] ⇌ Hydrogen [periplasm] | several | - | - | -
hexanesulfonate diffusion extracellular to periplasm | hexanesulfonate [extracellular space] ⇌ hexanesulfonate [periplasm] | several | - | - | -
hexanesulfonate transport via ABC system, periplasmatic | ATP [cytosol] + H2O [cytosol] + hexanesulfonate [periplasm] → ADP [cytosol] + H+ [cytosol] + hexanesulfonate [cytosol] + phosphate [cytosol] | several | - | - | -
Mercury (Hg+2) ABC transporter, periplasmatic | ATP [cytosol] + H2O [cytosol] + Hg2+ [cytosol] → ADP [cytosol] + H+ [cytosol] + Hg2+ [periplasm] + phosphate [cytosol] | several | - | - | -
Hg2+ diffusion extracellular to periplasm | Hg2+ [extracellular space] ⇌ Hg2+ [periplasm] | several | - | - | -
L-histidine diffusion extracellular to periplasm | L-histidine [extracellular space] ⇌ L-histidine [periplasm] | several | - | - | -
Transport of L-Histidine by Y+ Transporter, periplasmatic | L-histidine [cytosol] ⇌ L-histidine [periplasm] | several | - | - | -
L-histidine transport via ABC system, periplasmatic | ATP [cytosol] + H2O [cytosol] + L-histidine [periplasm] → ADP [cytosol] + H+ [cytosol] + L-histidine [cytosol] + phosphate [cytosol] | several | 3.6.3.21 | - | -
L histidine transport in via proton symport, periplasmatic | H+ [periplasm] + L-histidine [periplasm] → H+ [cytosol] + L-histidine [cytosol] | several | - | - | -
Hesperetin 3,7-Diglucuronide diffusion extracellular to periplasm | Hesperetin 3,7-Diglucuronide [extracellular space] ⇌ Hesperetin 3,7-Diglucuronide [periplasm] | several | - | - | -
Glucuronate transport in via proton symport Hesperetin 3 7-Diglucuronide, periplasmatic | H+ [periplasm] + Hesperetin 3,7-Diglucuronide [periplasm] → H+ [cytosol] + Hesperetin 3,7-Diglucuronide [cytosol] | several | - | - | -
Hesperetin 3-O-Glucuronide 7-Sulfate diffusion extracellular to periplasm | Hesperetin 3-O-Glucuronide 7-Sulfate [extracellular space] ⇌ Hesperetin 3-O-Glucuronide 7-Sulfate [periplasm] | several | - | - | -
Glucuronate transport in via proton symport Hesperetin 3-O-Glucuronide 7-Sulfate, periplasmatic | H+ [periplasm] + Hesperetin 3-O-Glucuronide 7-Sulfate [periplasm] → H+ [cytosol] + Hesperetin 3-O-Glucuronide 7-Sulfate [cytosol] | several | - | - | -
Hesperetin 3-O-Glucuronide (Aglycone Of Hesperidin) diffusion extracellular to periplasm | Hesperetin 3-O-Glucuronide (Aglycone Of Hesperidin) [extracellular space] ⇌ Hesperetin 3-O-Glucuronide (Aglycone Of Hesperidin) [periplasm] | several | - | - | -
Glucuronate transport in via proton symport Hesperetin 3-O-Glucuronide (Aglycone Of Hesperidin), periplasmatic | H+ [periplasm] + Hesperetin 3-O-Glucuronide (Aglycone Of Hesperidin) [periplasm] → H+ [cytosol] + Hesperetin 3-O-Glucuronide (Aglycone Of Hesperidin) [cytosol] | several | - | - | -
beta-glucuronidase reaction product export Hesperetin 3-O-Glucuronide (Aglycone Of Hesperidin), periplasmatic | Hesperetin 3-O-Glucuronide (Aglycone Of Hesperidin) [cytosol] → Hesperetin 3-O-Glucuronide (Aglycone Of Hesperidin) [periplasm] | several | - | - | -
beta-glucuronidase reaction product export Hesperetin 3-O-Sulfate, periplasmatic | Hesperetin 3-O-Sulfate [cytosol] → Hesperetin 3-O-Sulfate [periplasm] | several | - | - | -
Hesperetin 3-O-Sulfate diffusion extracellular to periplasm | Hesperetin 3-O-Sulfate [extracellular space] ⇌ Hesperetin 3-O-Sulfate [periplasm] | several | - | - | -
Hesperetin 7-O-Glucuronide 3-Sulfate diffusion extracellular to periplasm | Hesperetin 7-O-Glucuronide 3-Sulfate [extracellular space] ⇌ Hesperetin 7-O-Glucuronide 3-Sulfate [periplasm] | several | - | - | -
Glucuronate transport in via proton symport Hesperetin 7-O-Glucuronide 3-Sulfate, periplasmatic | H+ [periplasm] + Hesperetin 7-O-Glucuronide 3-Sulfate [periplasm] → H+ [cytosol] + Hesperetin 7-O-Glucuronide 3-Sulfate [cytosol] | several | - | - | -
Hesperetin 7-O-Glucuronide (Aglycone Of Hesperidin) diffusion extracellular to periplasm | Hesperetin 7-O-Glucuronide (Aglycone Of Hesperidin) [extracellular space] ⇌ Hesperetin 7-O-Glucuronide (Aglycone Of Hesperidin) [periplasm] | several | - | - | -
Glucuronate transport in via proton symport Hesperetin 7-O-Glucuronide (Aglycone Of Hesperidin), periplasmatic | H+ [periplasm] + Hesperetin 7-O-Glucuronide (Aglycone Of Hesperidin) [periplasm] → H+ [cytosol] + Hesperetin 7-O-Glucuronide (Aglycone Of Hesperidin) [cytosol] | several | - | - | -
beta-glucuronidase reaction product export Hesperetin 7-O-Glucuronide (Aglycone Of Hesperidin), periplasmatic | Hesperetin 7-O-Glucuronide (Aglycone Of Hesperidin) [cytosol] → Hesperetin 7-O-Glucuronide (Aglycone Of Hesperidin) [periplasm] | several | - | - | -
beta-glucuronidase reaction product export Hesperetin 7-O-Sulfate, periplasmatic | Hesperetin 7-O-Sulfate [cytosol] → Hesperetin 7-O-Sulfate [periplasm] | several | - | - | -
Hesperetin 7-O-Sulfate diffusion extracellular to periplasm | Hesperetin 7-O-Sulfate [extracellular space] ⇌ Hesperetin 7-O-Sulfate [periplasm] | several | - | - | -
beta-glucuronidase reaction product export Hesperetin, periplasmatic | Hesperetin [cytosol] → Hesperetin [periplasm] | several | - | - | -
Hesperetin diffusion extracellular to periplasm | Hesperetin [extracellular space] ⇌ Hesperetin [periplasm] | several | - | - | -
Hypoxanthine diffusion extracellular to periplasm | Hypoxanthine [extracellular space] ⇌ Hypoxanthine [periplasm] | several | - | - | -
Hypoxanthine transport irreversible, periplasmatic | Hypoxanthine [periplasm] → Hypoxanthine [cytosol] | several | - | - | -
proton diffusion extracellular to periplasm | H+ [extracellular space] ⇌ H+ [periplasm] | several | - | - | -
ibuprofen acyl glucuronide diffusion extracellular to periplasm | ibuprofen acyl glucuronide [extracellular space] ⇌ ibuprofen acyl glucuronide [periplasm] | several | - | - | -
Glucuronate transport in via proton symport ibuprofen acyl glucuronide, periplasmatic | H+ [periplasm] + ibuprofen acyl glucuronide [periplasm] → H+ [cytosol] + ibuprofen acyl glucuronide [cytosol] | several | - | - | -
beta-glucuronidase reaction product export ibuprofen-S, periplasmatic | ibuprofen-S [cytosol] → ibuprofen-S [periplasm] | several | - | - | -
ibuprofen-S diffusion extracellular to periplasm | ibuprofen-S [extracellular space] ⇌ ibuprofen-S [periplasm] | several | - | - | -
L-Idonate diffusion extracellular to periplasm | L-Idonate [extracellular space] ⇌ L-Idonate [periplasm] | several | - | - | -
L-idonate transport via proton symport, reversible, periplasmatic | H+ [periplasm] + L-Idonate [periplasm] ⇌ H+ [cytosol] + L-Idonate [cytosol] | several | 3.6.3 | - | -
L-isoleucine diffusion extracellular to periplasm | L-isoleucine [extracellular space] ⇌ L-isoleucine [periplasm] | several | - | - | -
L-isoleucine transport via ABC system, periplasmatic | ATP [cytosol] + H2O [cytosol] + L-isoleucine [periplasm] → ADP [cytosol] + H+ [cytosol] + L-isoleucine [cytosol] + phosphate [cytosol] | several | - | - | -
L-isoleucine reversible transport via proton symport, periplasmatic | H+ [periplasm] + L-isoleucine [periplasm] ⇌ H+ [cytosol] + L-isoleucine [cytosol] | several | - | - | -
Indomethacin Glucuronide diffusion extracellular to periplasm | Indomethacin Glucuronide [extracellular space] ⇌ Indomethacin Glucuronide [periplasm] | several | - | - | -
Glucuronate transport in via proton symport Indomethacin Glucuronide, periplasmatic | H+ [periplasm] + Indomethacin Glucuronide [periplasm] → H+ [cytosol] + Indomethacin Glucuronide [cytosol] | several | - | - | -
beta-glucuronidase reaction product export Indomethacin, periplasmatic | Indomethacin [cytosol] → Indomethacin [periplasm] | several | - | - | -
Indomethacin diffusion extracellular to periplasm | Indomethacin [extracellular space] ⇌ Indomethacin [periplasm] | several | - | - | -
indole-3-acetate diffusion extracellular to periplasm | indole-3-acetate [extracellular space] ⇌ indole-3-acetate [periplasm] | several | - | - | -
Indole-3-acetate transport in via proton symport reversible, periplasmatic | H+ [periplasm] + indole-3-acetate [periplasm] ⇌ H+ [cytosol] + indole-3-acetate [cytosol] | several | - | - | -
Indole diffusion extracellular to periplasm | Indole [extracellular space] ⇌ Indole [periplasm] | several | - | - | -
Indole transport via proton symport, reversible, periplasmatic | H+ [periplasm] + Indole [periplasm] ⇌ H+ [cytosol] + Indole [cytosol] | several | - | - | -
Inosine diffusion extracellular to periplasm | Inosine [extracellular space] ⇌ Inosine [periplasm] | several | - | - | -
Inosine Transport in via Proton Symport, Reversible, periplasmatic | H+ [periplasm] + Inosine [periplasm] ⇌ H+ [cytosol] + Inosine [cytosol] | several | - | - | -
Indanyl Glucuronide M1 diffusion extracellular to periplasm | Indanyl Glucuronide M1 [extracellular space] ⇌ Indanyl Glucuronide M1 [periplasm] | several | - | - | -
Glucuronate transport in via proton symport Indanyl Glucuronide M1, periplasmatic | H+ [periplasm] + Indanyl Glucuronide M1 [periplasm] → H+ [cytosol] + Indanyl Glucuronide M1 [cytosol] | several | - | - | -
beta-glucuronidase reaction product export Indinavir, periplasmatic | Indinavir [cytosol] → Indinavir [periplasm] | several | - | - | -
Indinavir diffusion extracellular to periplasm | Indinavir [extracellular space] ⇌ Indinavir [periplasm] | several | - | - | -
Isethionic acid diffusion extracellular to periplasm | Isethionic acid [extracellular space] ⇌ Isethionic acid [periplasm] | several | - | - | -
isethionate transport via ABC system, periplasmatic | ATP [cytosol] + H2O [cytosol] + Isethionic acid [periplasm] → ADP [cytosol] + H+ [cytosol] + Isethionic acid [cytosol] + phosphate [cytosol] | several | - | - | -
Isoniazid diffusion extracellular to periplasm | Isoniazid [extracellular space] ⇌ Isoniazid [periplasm] | several | - | - | -
Isoniazid permease, periplasmatic | Isoniazid [periplasm] ⇌ Isoniazid [cytosol] | several | - | - | -
Isosorbide 5-Mononitrate 2-Beta-D-Glucuronide diffusion extracellular to periplasm | Isosorbide 5-Mononitrate 2-Beta-D-Glucuronide [extracellular space] ⇌ Isosorbide 5-Mononitrate 2-Beta-D-Glucuronide [periplasm] | several | - | - | -
Glucuronate transport in via proton symport Isosorbide 5-Mononitrate 2-Beta-D-Glucuronide, periplasmatic | H+ [periplasm] + Isosorbide 5-Mononitrate 2-Beta-D-Glucuronide [periplasm] → H+ [cytosol] + Isosorbide 5-Mononitrate 2-Beta-D-Glucuronide [cytosol] | several | - | - | -
beta-glucuronidase reaction product export Isosorbide 5-Mononitrate, periplasmatic | Isosorbide 5-Mononitrate [cytosol] → Isosorbide 5-Mononitrate [periplasm] | several | - | - | -
Isosorbide 5-Mononitrate  diffusion extracellular to periplasm | Isosorbide 5-Mononitrate [extracellular space] ⇌ Isosorbide 5-Mononitrate [periplasm] | several | - | - | -
Ketoprofen Glucuronide diffusion extracellular to periplasm | Ketoprofen Glucuronide [extracellular space] ⇌ Ketoprofen Glucuronide [periplasm] | several | - | - | -
Glucuronate transport in via proton symport Ketoprofen Glucuronide, periplasmatic | H+ [periplasm] + Ketoprofen Glucuronide [periplasm] → H+ [cytosol] + Ketoprofen Glucuronide [cytosol] | several | - | - | -
beta-glucuronidase reaction product export Ketoprofen (2-(3-Benzoylphenyl)Propionic Acid), periplasmatic | Ketoprofen (2-(3-Benzoylphenyl)Propionic Acid) [cytosol] → Ketoprofen (2-(3-Benzoylphenyl)Propionic Acid) [periplasm] | several | - | - | -
Ketoprofen (2-(3-Benzoylphenyl)Propionic Acid) diffusion extracellular to periplasm | Ketoprofen (2-(3-Benzoylphenyl)Propionic Acid) [extracellular space] ⇌ Ketoprofen (2-(3-Benzoylphenyl)Propionic Acid) [periplasm] | several | - | - | -
potassium diffusion extracellular to periplasm | potassium [extracellular space] ⇌ potassium [periplasm] | several | - | - | -
potassium transport via uniport reversible (facilitated diffusion), periplasmatic | potassium [periplasm] ⇌ potassium [cytosol] | several | - | - | -
potassium proton antiporter irreversible, periplasmatic | H+ [periplasm] + potassium [cytosol] → H+ [cytosol] + potassium [periplasm] | several | - | - | -
Lactulose diffusion extracellular to periplasm | Lactulose [extracellular space] ⇌ Lactulose [periplasm] | several | - | - | -
Lactulose transport via proton symport, periplasmatic | H+ [periplasm] + Lactulose [periplasm] ⇌ H+ [cytosol] + Lactulose [cytosol] | several | - | - | -
D-lactate diffusion extracellular to periplasm | D-lactate [extracellular space] ⇌ D-lactate [periplasm] | several | - | - | -
D-Lactate Transport via Proton Symport, periplasmatic | H+ [periplasm] + D-lactate [periplasm] ⇌ H+ [cytosol] + D-lactate [cytosol] | several | - | - | -
L-lactate diffusion extracellular to periplasm | L-lactate [extracellular space] ⇌ L-lactate [periplasm] | several | - | - | -
L-Lactate Reversible Transport via Proton Symport, periplasmatic | H+ [periplasm] + L-lactate [periplasm] ⇌ H+ [cytosol] + L-lactate [cytosol] | several | - | - | -
Lactose diffusion extracellular to periplasm | Lactose [extracellular space] ⇌ Lactose [periplasm] | several | - | - | -
lactose transport via ABC system (import), periplasmatic | ATP [cytosol] + H2O [cytosol] + Lactose [periplasm] → ADP [cytosol] + H+ [cytosol] + Lactose [cytosol] + phosphate [cytosol] | several | - | - | -
Lactose transport via proton symport, periplasmatic | H+ [periplasm] + Lactose [periplasm] ⇌ H+ [cytosol] + Lactose [cytosol] | several | - | - | -
L-cysteate(1-) diffusion extracellular to periplasm | L-cysteate(1-) [extracellular space] ⇌ L-cysteate(1-) [periplasm] | several | - | - | -
L-cysteate transport via ABC system, periplasmatic | L-cysteate(1-) [periplasm] + ATP [cytosol] + H2O [cytosol] → L-cysteate(1-) [cytosol] + ADP [cytosol] + H+ [cytosol] + phosphate [cytosol] | several | - | - | -
L-leucine diffusion extracellular to periplasm | L-leucine [extracellular space] ⇌ L-leucine [periplasm] | several | - | - | -
L-leucine transport via ABC system, periplasmatic | ATP [cytosol] + H2O [cytosol] + L-leucine [periplasm] → ADP [cytosol] + H+ [cytosol] + L-leucine [cytosol] + phosphate [cytosol] | several | - | - | -
L-leucine reversible transport via proton symport, periplasmatic | H+ [periplasm] + L-leucine [periplasm] ⇌ H+ [cytosol] + L-leucine [cytosol] | several | - | - | -
beta-glucuronidase reaction product export Losartan-E3174/ losartan-M6, periplasmatic | Losartan-E3174/ losartan-M6 [cytosol] → Losartan-E3174/ losartan-M6 [periplasm] | several | - | - | -
Losartan-E3174/ losartan-M6 diffusion extracellular to periplasm | Losartan-E3174/ losartan-M6 [extracellular space] ⇌ Losartan-E3174/ losartan-M6 [periplasm] | several | - | - | -
Losartan-N1-glucuronide diffusion extracellular to periplasm | Losartan-N1-glucuronide [extracellular space] ⇌ Losartan-N1-glucuronide [periplasm] | several | - | - | -
Glucuronate transport in via proton symport Losartan-N1-glucuronide, periplasmatic | H+ [periplasm] + Losartan-N1-glucuronide [periplasm] → H+ [cytosol] + Losartan-N1-glucuronide [cytosol] | several | - | - | -
Losartan-M4 (glucuronide derivative) diffusion extracellular to periplasm | Losartan-M4 (glucuronide derivative) [extracellular space] ⇌ Losartan-M4 (glucuronide derivative) [periplasm] | several | - | - | -
Glucuronate transport in via proton symport Losartan-M4 (glucuronide derivative), periplasmatic | H+ [periplasm] + Losartan-M4 (glucuronide derivative) [periplasm] → H+ [cytosol] + Losartan-M4 (glucuronide derivative) [cytosol] | several | - | - | -
Losartan-N2-glucuronide / Losartan-M7 diffusion extracellular to periplasm | Losartan-N2-glucuronide / Losartan-M7 [extracellular space] ⇌ Losartan-N2-glucuronide / Losartan-M7 [periplasm] | several | - | - | -
Glucuronate transport in via proton symport Losartan-N2-glucuronide / Losartan-M7, periplasmatic | H+ [periplasm] + Losartan-N2-glucuronide / Losartan-M7 [periplasm] → H+ [cytosol] + Losartan-N2-glucuronide / Losartan-M7 [cytosol] | several | - | - | -
beta-glucuronidase reaction product export Losartan, periplasmatic | Losartan [cytosol] → Losartan [periplasm] | several | - | - | -
Losartan diffusion extracellular to periplasm | Losartan [extracellular space] ⇌ Losartan [periplasm] | several | - | - | -
Maltohexaose diffusion extracellular to periplasm | Maltohexaose [extracellular space] ⇌ Maltohexaose [periplasm] | several | - | - | -
maltohexaose transport via ABC system, periplasmatic | ATP [cytosol] + H2O [cytosol] + Maltohexaose [periplasm] → ADP [cytosol] + H+ [cytosol] + Maltohexaose [cytosol] + phosphate [cytosol] | several | - | - | -
maltotriose diffusion extracellular to periplasm | maltotriose [extracellular space] ⇌ maltotriose [periplasm] | several | - | - | -
Maltotriose transport via ABC system, periplasmatic | ATP [cytosol] + H2O [cytosol] + maltotriose [periplasm] → ADP [cytosol] + H+ [cytosol] + maltotriose [cytosol] + phosphate [cytosol] | several | 3.6.3 | - | -
Maltose diffusion extracellular to periplasm | Maltose [extracellular space] ⇌ Maltose [periplasm] | several | - | - | -
maltose transport via ABC system, periplasmatic | ATP [cytosol] + H2O [cytosol] + Maltose [periplasm] → ADP [cytosol] + H+ [cytosol] + Maltose [cytosol] + phosphate [cytosol] | several | 3.6.3.19 | - | -
maltose transport via PEP:Pyr PTS, periplasmatic | Maltose [periplasm] + Phosphoenolpyruvate [cytosol] → Maltose 6-phosphate [cytosol] + Pyruvate [cytosol] | several | - | - | -
(S)-malate(2-) diffusion extracellular to periplasm | L-malate [extracellular space] ⇌ L-malate [periplasm] | several | - | - | -
Malate transport via proton symport (2 H), periplasmatic | 2 H+ [periplasm] + L-malate [periplasm] → 2 H+ [cytosol] + L-malate [cytosol] | several | - | - | -
D-Mannose 6-phosphate diffusion extracellular to periplasm | D-Mannose 6-phosphate [extracellular space] ⇌ D-Mannose 6-phosphate [periplasm] | several | - | - | -
Mannose-6-phosphate transport via phosphate antiport, periplasmatic | D-Mannose 6-phosphate [periplasm] + 2 phosphate [cytosol] → D-Mannose 6-phosphate [cytosol] + 2 phosphate [periplasm] | several | - | - | -
mannotriose (beta-1,4) diffusion extracellular to periplasm | mannotriose (beta-1,4) [extracellular space] ⇌ mannotriose (beta-1,4) [periplasm] | several | - | - | -
mannotriose transport via ABC transporter, periplasmatic | ATP [cytosol] + H2O [cytosol] + mannotriose (beta-1,4) [periplasm] → ADP [cytosol] + H+ [cytosol] + mannotriose (beta-1,4) [cytosol] + phosphate [cytosol] | several | - | - | -
D-Mannose diffusion extracellular to periplasm | D-Mannose [extracellular space] ⇌ D-Mannose [periplasm] | several | - | - | -
mannose transport via ABC transporter, periplasmatic | ATP [cytosol] + H2O [cytosol] + D-Mannose [periplasm] → ADP [cytosol] + H+ [cytosol] + D-Mannose [cytosol] + phosphate [cytosol] | several | - | - | -
D-mannose transport via PEP:Pyr PTS, periplasmatic | D-Mannose [periplasm] + Phosphoenolpyruvate [cytosol] → D-Mannose 6-phosphate [cytosol] + Pyruvate [cytosol] | several | - | - | -
Midazolam-Glucuronide diffusion extracellular to periplasm | Midazolam-Glucuronide [extracellular space] ⇌ Midazolam-Glucuronide [periplasm] | several | - | - | -
Glucuronate transport in via proton symport Midazolam-glucuronide, periplasmatic | H+ [periplasm] + Midazolam-Glucuronide [periplasm] → H+ [cytosol] + Midazolam-Glucuronide [cytosol] | several | - | - | -
Midazolam Glucuronide diffusion extracellular to periplasm | Midazolam Glucuronide [extracellular space] ⇌ Midazolam Glucuronide [periplasm] | several | - | - | -
Glucuronate transport in via proton symport Midazolam Glucuronide, periplasmatic | H+ [periplasm] + Midazolam Glucuronide [periplasm] → H+ [cytosol] + Midazolam Glucuronide [cytosol] | several | - | - | -
beta-glucuronidase reaction product export Midazolam, periplasmatic | Midazolam [cytosol] → Midazolam [periplasm] | several | - | - | -
Midazolam diffusion extracellular to periplasm | Midazolam [extracellular space] ⇌ Midazolam [periplasm] | several | - | - | -
Melibiose diffusion extracellular to periplasm | Melibiose [extracellular space] ⇌ Melibiose [periplasm] | several | - | - | -
Melibiose transport in via symport, reversible, periplasmatic | H+ [periplasm] + Melibiose [periplasm] ⇌ H+ [cytosol] + Melibiose [cytosol] | several | - | - | -
methanol diffusion extracellular to periplasm | methanol [extracellular space] ⇌ methanol [periplasm] | several | - | - | -
Methanol Diffusion, periplasmatic | methanol [periplasm] ⇌ methanol [cytosol] | several | - | - | -
L-methionyl-L-alanine diffusion extracellular to periplasm | L-methionyl-L-alanine [extracellular space] ⇌ L-methionyl-L-alanine [periplasm] | several | - | - | -
L-methionyl-L-alanine transport via ABC system, periplasmatic | ATP [cytosol] + H2O [cytosol] + L-methionyl-L-alanine [periplasm] → ADP [cytosol] + H+ [cytosol] + L-methionyl-L-alanine [cytosol] + phosphate [cytosol] | several | - | - | -
L-methionine-R-sulfoxide diffusion extracellular to periplasm | L-methionine-R-sulfoxide [extracellular space] ⇌ L-methionine-R-sulfoxide [periplasm] | several | - | - | -
L-methionine R-oxide transport via ABC system, periplasmatic | ATP [cytosol] + H2O [cytosol] + L-methionine-R-sulfoxide [periplasm] → ADP [cytosol] + H+ [cytosol] + L-methionine-R-sulfoxide [cytosol] + phosphate [cytosol] | several | - | - | -
L-Methionine Sulfoxide diffusion extracellular to periplasm | L-Methionine Sulfoxide [extracellular space] ⇌ L-Methionine Sulfoxide [periplasm] | several | - | - | -
L-methionine S-oxide transport via ABC system, periplasmatic | ATP [cytosol] + H2O [cytosol] + L-Methionine Sulfoxide [periplasm] → ADP [cytosol] + H+ [cytosol] + L-Methionine Sulfoxide [cytosol] + phosphate [cytosol] | several | - | - | -
D-Methionine diffusion extracellular to periplasm | D-Methionine [extracellular space] ⇌ D-Methionine [periplasm] | several | - | - | -
D-methionine transport via ABC system, periplasmatic | ATP [cytosol] + H2O [cytosol] + D-Methionine [periplasm] → ADP [cytosol] + H+ [cytosol] + D-Methionine [cytosol] + phosphate [cytosol] | several | - | - | -
L-methionine diffusion extracellular to periplasm | L-methionine [extracellular space] ⇌ L-methionine [periplasm] | several | - | - | -
magnesium diffusion extracellular to periplasm | magnesium [extracellular space] ⇌ magnesium [periplasm] | several | - | - | -
magnesium transport via ABC system, periplasmatic | ATP [cytosol] + H2O [cytosol] + magnesium [periplasm] → ADP [cytosol] + H+ [cytosol] + magnesium [cytosol] + phosphate [cytosol] | several | - | - | -
magnesium transport in/out via permease (no H+), periplasmatic | magnesium [cytosol] ⇌ magnesium [periplasm] | several | - | - | -
Misonidazole Glucuronide diffusion extracellular to periplasm | Misonidazole Glucuronide [extracellular space] ⇌ Misonidazole Glucuronide [periplasm] | several | - | - | -
Glucuronate transport in via proton symport Misonidazole Glucuronide, periplasmatic | H+ [periplasm] + Misonidazole Glucuronide [periplasm] → H+ [cytosol] + Misonidazole Glucuronide [cytosol] | several | - | - | -
beta-glucuronidase reaction product export Misonidazole, periplasmatic | Misonidazole [cytosol] → Misonidazole [periplasm] | several | - | - | -
Misonidazole diffusion extracellular to periplasm | Misonidazole [extracellular space] ⇌ Misonidazole [periplasm] | several | - | - | -
Menaquinone Secretion/ Uptake (Menaquinone 8), periplasmatic | Menaquinone 8 [cytosol] ⇌ Menaquinone 8 [periplasm] | several | - | - | -